Fatty acid elongation in Staphylococcus aureus subsp. aureus str. Newman
Subsystem of 426430.24 (emmamglass/PATHGENN), a genome-scale metabolic model of Staphylococcus aureus subsp. aureus str. Newman. It holds 20 reactions and 5 genes.
The model file names no subsystems; reactions are grouped by the subsystem or pathway that their identifiers have in BiGG, VMH, KEGG or MetaCyc, so a group may be only a fragment of its pathway.
Identifiers like dex:HWD60_13890 are KEGG genes, often of other species, which seem to stand in for this genome's matching genes.

1. (3S)-3-Hydroxyacyl-CoA hydro-lyase, EC 4.2.1.-, 4.2.1.134, 4.2.1.17
   (S)-3-Hydroxyacyl-CoA <=> trans-2-Enoyl-CoA + H2O  (cytosol)
   Genes: dex:HWD60_13890

2. 3-Hydroxyacyl-Coa Dehydrogenase (C16:0), EC 1.1.1.211, 1.1.1.35
   3-Oxopalmitoyl-CoA + NADH + H+ <=> NAD + (S)-3-Hydroxyhexadecanoyl-CoA  (cytosol)
   Genes: sac:SACOL0212

3. Enoyl-Coa Hydratase (C16:0), EC 4.2.1.17, 4.2.1.74
   (S)-3-Hydroxyhexadecanoyl-CoA <=> (2E)-Hexadecenoyl-CoA + H2O  (cytosol)
   Genes: dex:HWD60_13890

4. 3-Hydroxyacyl-Coa Dehydrogenase (C10:0), EC 1.1.1.211, 1.1.1.35
   3-Oxodecanoyl-CoA + NADH + H+ <=> NAD + (S)-Hydroxydecanoyl-CoA  (cytosol)
   Genes: sac:SACOL0212

5. Enoyl-Coa Hydratase (C10:0), EC 4.2.1.17, 4.2.1.74
   (S)-Hydroxydecanoyl-CoA <=> (2E)-Decenoyl-CoA + H2O  (cytosol)
   Genes: dex:HWD60_13890

6. 3-Hydroxyacyl-Coa Dehydrogenase (C12:0), EC 1.1.1.211, 1.1.1.35
   3-Oxododecanoyl-CoA + NADH + H+ <=> NAD + (S)-3-Hydroxydodecanoyl-CoA  (cytosol)
   Genes: sac:SACOL0212

7. Enoyl-Coa Hydratase (C12:0), EC 4.2.1.17, 4.2.1.74
   (S)-3-Hydroxydodecanoyl-CoA <=> (2E)-Dodecenoyl-CoA + H2O  (cytosol)
   Genes: dex:HWD60_13890

8. 3-Hydroxyacyl-Coa Dehydrogenase (C14:0), EC 1.1.1.211, 1.1.1.35
   3-Oxotetradecanoyl-CoA + NADH + H+ <=> NAD + (S)-3-Hydroxytetradecanoyl-CoA  (cytosol)
   Genes: sac:SACOL0212

9. Enoyl-Coa Hydratase (C14:0), EC 4.2.1.17, 4.2.1.74
   (S)-3-Hydroxytetradecanoyl-CoA <=> (2E)-Tetradecenoyl-CoA + H2O  (cytosol)
   Genes: dex:HWD60_13890

10. 3-ketoacyl-CoA thiolase, EC 2.3.1.16
   CoA + 3-Oxododecanoyl-CoA <=> Decanoyl-CoA + Acetyl-CoA  (cytosol)
   Genes: sac:SACOL0211

11. Acetyl-Coa C-Acyltransferase, Putative / 3-Ketoacyl-Coa Thiolase, Putative, EC 2.3.1.16, 2.3.1.9
   Acetyl-CoA + Butyryl-CoA <=> 3-Oxohexanoyl-CoA + CoA  (cytosol)
   Genes: sau:SA0534 or sax:USA300HOU_0375 or sac:SACOL0211

12. 3-Hydroxyacyl-Coa Dehydrogenase (C6:0), EC 1.1.1.211, 1.1.1.35
   NADH + H+ + 3-Oxohexanoyl-CoA <=> NAD + (S)-Hydroxyhexanoyl-CoA  (cytosol)
   Genes: sac:SACOL0212

13. Enoyl-Coa Hydratase (C6:0), EC 4.2.1.-, 4.2.1.17, 4.2.1.74
   (S)-Hydroxyhexanoyl-CoA <=> H2O + (2E)-Hexenoyl-CoA  (cytosol)
   Genes: dex:HWD60_13890

14. 3-ketoacyl-CoA thiolase, EC 2.3.1.155, 2.3.1.16
   CoA + 3-Oxopalmitoyl-CoA <=> Myristoyl-CoA + Acetyl-CoA  (cytosol)
   Genes: sac:SACOL0211

15. Acetyl-Coa C-Acyltransferase, Putative / 3-Ketoacyl-Coa Thiolase, Putative, EC 2.3.1.16
   Acetyl-CoA + Hexanoyl-CoA <=> CoA + 3-Oxooctanoyl-CoA  (cytosol)
   Genes: sac:SACOL0211

16. 3-Hydroxyacyl-Coa Dehydrogenase (C8:0), EC 1.1.1.211, 1.1.1.35
   3-Oxooctanoyl-CoA + NADH + H+ <=> NAD + (S)-Hydroxyoctanoyl-CoA  (cytosol)
   Genes: sac:SACOL0212

17. Enoyl-Coa Hydratase (C8:0), EC 4.2.1.17, 4.2.1.74
   (S)-Hydroxyoctanoyl-CoA <=> (2E)-Octenoyl-CoA + H2O  (cytosol)
   Genes: dex:HWD60_13890

18. 3-ketoacyl-CoA thiolase, EC 2.3.1.16
   CoA + 3-Oxotetradecanoyl-CoA <=> Lauroyl-CoA + Acetyl-CoA  (cytosol)
   Genes: sac:SACOL0211

19. 3-ketoacyl-CoA thiolase, EC 2.3.1.16
   CoA + 3-Oxodecanoyl-CoA <=> Octanoyl-CoA + Acetyl-CoA  (cytosol)
   Genes: sac:SACOL0211

20. Hexadecanoyl-Coa:Nadp+ Trans-2-Oxidoreductase, EC 1.3.1.38, 1.3.1.8
   NADP + Palmitoyl-CoA => (2E)-Hexadecenoyl-CoA + NADPH + H+  (cytosol)

Genes: sau:SA0534, sax:USA300HOU_0375, sac:SACOL0211, dex:HWD60_13890, sac:SACOL0212